One subsystem of Path2Models BMID000000142576, a genome-scale metabolic model of Mycoplasma gallisepticum CA06_2006.052-5-2P: 2 reactions and 2 genes.
The model assigns no subsystems; reactions are grouped by the KEGG pathway of their KEGG reaction, so a group may be only a fragment of its pathway. Arrows are two-way because the pipeline did not curate directions.

reaction | equation | compartment | EC | gene rule | PMID
L-Arginine iminohydrolase | H2O + L-argininium(1+) ⇌ NH4(+) + L-citrulline zwitterion | intracellular | 3.5.3.15, 3.5.3.6 | HFMG06CAA_2518 or HFMG06CAA_3500 | -
L-Arginine,NADPH:oxygen oxidoreductase (nitric-oxide-forming) | 4 H2O + 2 L-citrulline zwitterion + 2 nitric oxide + 3 NADP(+) ⇌ H(+) + 4 dioxygen + 3 NADPH + 2 L-argininium(1+) | intracellular | 1.14.13.165, 1.14.13.39 | HFMG06CAA_2518 or HFMG06CAA_3500 | -

Subsystem: Arginine and proline metabolism